One subsystem of 712411.0 (lanl/friendlyNets), a genome-scale metabolic model of Olsenella sp. oral taxon 807: 3 reactions and 5 genes.
The model file names no subsystems; reactions are grouped by the subsystem or pathway that their identifiers have in BiGG, VMH, KEGG or MetaCyc, so a group may be only a fragment of its pathway.

- Sedoheptulose 1,7-bisphosphate <-> D-Erythrose4-phosphate + Glycerone-phosphate in the cytosol. Sedoheptulose 1,7-bisphosphate D-glyceraldehyde-3-phosphate-lyase (EC 4.1.2.-, 4.1.2.13), encoded by WP_050343576.1.
- D-fructose-6-phosphate + Glyceraldehyde3-phosphate <-> D-Xylulose5-phosphate + D-Erythrose4-phosphate in the cytosol. D-Fructose 6-phosphate:D-glyceraldehyde-3-phosphate glycolaldehyde transferase (EC 2.2.1.1), encoded by WP_050341181.1 or WP_083443929.1 or WP_172674476.1 or WP_050341179.1.
- Phosphate + 6-O-phosphonato-beta-D-fructofuranose -> H2O + Acetylphosphate + D-Erythrose4-phosphate in the cytosol. D-fructose-6-phosphate D-erythrose-4-phosphate-lyase (adding phosphate, acetyl-phosphate-forming) (EC 4.1.2.22), no gene assigned.

Subsystem: Carbon fixation in photosynthetic organisms